Cardiolipin Biosynthesis CL(a-13:0/i-13:0/a-13:0/i-17:0) (SMP0045608, PW046514)

Organism: Homo sapiens
Category: Disease

Steps:
1. NADH + Dihydroxyacetone phosphate + Hydrogen Ion => NAD + Glycerol 3-phosphate; catalysed by Glycerol-3-phosphate dehydrogenase [NAD(+)], cytoplasmic (GPD1)
2. Anteisotridecanoyl-CoA + Glycerol 3-phosphate => Coenzyme A + LPA(a-13:0/0:0); catalysed by Glycerol-3-phosphate acyltransferase 1, mitochondrial (GPAM)
3. LPA(a-13:0/0:0) + Isotridecanoyl-CoA => Coenzyme A + PA(a-13:0/i-13:0); catalysed by 1-acyl-sn-glycerol-3-phosphate acyltransferase epsilon (AGPAT5)
4. Cytidine triphosphate + PA(a-13:0/i-13:0) => CDP-DG(a-13:0/i-13:0) + Pyrophosphate; catalysed by Phosphatidate cytidylyltransferase 2 (CDS2); EC 2.7.7.41
5. CDP-DG(a-13:0/i-13:0) + Glycerol 3-phosphate => Cytidine monophosphate + PGP(a-13:0/i-13:0); catalysed by CDP-diacylglycerol--glycerol-3-phosphate 3-phosphatidyltransferase, mitochondrial (PGS1); EC 2.7.8.5
6. PGP(a-13:0/i-13:0) + Water => PG(a-13:0/i-13:0) + Phosphate; catalysed by Phosphatidylglycerophosphatase and protein-tyrosine phosphatase 1 (PTPMT1)
7. PG(a-13:0/i-13:0) + CDP-DG(a-13:0/i-17:0) => Cytidine monophosphate + CL(a-13:0/i-13:0/a-13:0/i-17:0); catalysed by Cardiolipin synthase (CRLS1)

Linked pathways:
Glycolysis via Dihydroxyacetone phosphate

Proteins:
Phosphatidate cytidylyltransferase 2 (CDS2, O95674); Cardiolipin synthase (CRLS1, Q9UJA2); CDP-diacylglycerol--glycerol-3-phosphate 3-phosphatidyltransferase, mitochondrial (PGS1, Q32NB8); Glycerol-3-phosphate acyltransferase 1, mitochondrial (GPAM, Q9HCL2); Glycerol-3-phosphate dehydrogenase [NAD(+)], cytoplasmic (GPD1, P21695); Phosphatidylglycerophosphatase and protein-tyrosine phosphatase 1 (PTPMT1, Q8WUK0); 1-acyl-sn-glycerol-3-phosphate acyltransferase epsilon (AGPAT5, Q9NUQ2)

Metabolites:
Anteisotridecanoyl-CoA; CDP-DG(a-13:0/i-13:0); CDP-DG(a-13:0/i-17:0); CL(a-13:0/i-13:0/a-13:0/i-17:0); Coenzyme A; Cytidine monophosphate; Cytidine triphosphate; Dihydroxyacetone phosphate; Glycerol 3-phosphate; Hydrogen Ion; Isotridecanoyl-CoA; LPA(a-13:0/0:0); NAD; NADH; PA(a-13:0/i-13:0); PG(a-13:0/i-13:0); PGP(a-13:0/i-13:0); Phosphate; Pyrophosphate; Water

Description:
Cardiolipin (CL) is an important component of the inner mitochondrial membrane where it constitutes about 20% of the total lipid composition. It is essential for the optimal function of numerous enzymes that are involved in mitochondrial energy metabolism. (Wikipedia) Cardiolipin biosynthesis occurs mainly in the mitochondria, but there also exists an alternative synthesis route for CDP-diacylglycerol that takes place in the endoplasmic reticulum. This second route may supplement this pathway. All membrane-localized enzymes are coloured dark green in the image. First, dihydroxyacetone phosphate (or glycerone phosphate) from glycolysis is used by the cytosolic enzyme glycerol-3-phosphate dehydrogenase [NAD(+)] to synthesize sn-glycerol 3-phosphate. Second, the mitochondrial outer membrane enzyme glycerol-3-phosphate acyltransferase esterifies an acyl-group to the sn-1 position of sn-glycerol 3-phosphate to form 1-acyl-sn-glycerol 3-phosphate (lysophosphatidic acid or LPA). Third, the enzyme 1-acyl-sn-glycerol-3-phosphate acyltransferase converts LPA into phosphatidic acid (PA or 1,2-diacyl-sn-glycerol 3-phosphate) by esterifying an acyl-group to the sn-2 position of the glycerol backbone. PA is then transferred to the inner mitochondrial membrane to continue cardiolipin synthesis. Fourth, magnesium-dependent phosphatidate cytidylyltransferase catalyzes the conversion of PA into CDP-diacylglycerol. Fifth, CDP-diacylglycerol--glycerol-3-phosphate 3-phosphatidyltransferase synthesizes phosphatidylglycerophosphate (PGP). Sixth, phosphatidylglycerophosphatase and protein-tyrosine phosphatase dephosphorylates PGP to form phosphatidylglycerol (PG). Last, cardiolipin synthase catalyzes the synthesis of cardiolipin by transferring a phosphatidyl group from a second CDP-diacylglycerol to PG. It requires a divalent metal cation cofactor. Newly synthesized cardiolipins undergo remodeling, a process carried out by the enzyme tafazzin. A mutated tafazzin gene disrupts this post-synthetic remodeling and causes Barth syndrome (BTHS), an X-linked human disease (PMID: 16973164). BTHS patients seem to lack acyl specificity and consequently, many potential cardiolipin species can exist (PMID: 16226238).

References:
PMID 16678169, PMID 21173190, PMID 22409430, PMID 18238778, PMID 16460752, PMID 24549054, PMID 7772607, PMID 14702039, PMID 17974005